Galactose metabolism in Yarrowia lipolytica
Subsystem of Genome-scale model of Yarrowia lipolytica W29 (yhong075-sketch/iyali26_gem), a genome-scale metabolic model of Yarrowia lipolytica. It holds 5 reactions and 4 genes.

reaction | equation | compartment | EC | gene rule | PMID
galactokinase | ATP + D-galactose → 2 H+_p+1 + ADP + alpha-D-galactose 1-phosphate | cytoplasm | 2.7.1.6 | YALI1_C18258g | -
galactose-1-phosphate uridylyltransferase | 2 H+_p+1 + UTP + alpha-D-galactose 1-phosphate → diphosphate + UDP-D-galactose | cytoplasm | 2.7.7.10, 2.7.7.64, 2.7.7.9 | YALI1_F31405g | -
UDPglucose 4-epimerase | UDP-D-glucose + 2 H+_p+1 ⇌ UDP-D-galactose | cytoplasm | 5.1.3.2 | COBRAProtein655 | -
UDPglucose--hexose-1-phosphate uridylyltransferase | UDP-D-glucose + alpha-D-galactose 1-phosphate + 4 H+_p+1 ⇌ UDP-D-galactose + D-glucose 1-phosphate | cytoplasm | 2.7.7.12 | YALI1_F31405g | -
UTP-glucose-1-phosphate uridylyltransferase | UTP + D-glucose 1-phosphate ⇌ 2 H+_p+1 + UDP-D-glucose + diphosphate | cytoplasm | 2.7.7.9 | YALI1_A02775g | -

Genes: YALI1_C18258g, YALI1_F31405g, COBRAProtein655, YALI1_A02775g